Pathway: Biosynthesis of secondary metabolites - Burkholderia mallei 6 (part 1 of 3)
KEGG pathway bmae01110
Organism: Burkholderia mallei 6 (Prokaryotes > Bacteria > Betaproteobacteria > Burkholderia)
The steps and any description are KEGG's general ones. This genome's genes are matched to them by orthology.
Class: Pathway map

[Heme biosynthesis, plants and bacteria, glutamate => heme (module M00121, complete in this genome)]
1. L-Glutamate <=> L-Glutamyl-tRNA(Glu). tRNA(Glu) + L-Glutamate + ATP <=> L-Glutamyl-tRNA(Glu) + Diphosphate + AMP (R05578, EC 6.1.1.17). Catalysed by glutamyl-tRNA synthetase: gltX (DM78_1911).
2. L-Glutamyl-tRNA(Glu) <=> (S)-4-Amino-5-oxopentanoate. L-Glutamyl-tRNA(Glu) + NADPH + H+ <=> (S)-4-Amino-5-oxopentanoate + tRNA(Glu) + NADP+ (R04109, EC 1.2.1.70). Catalysed by glutamyl-tRNA reductase: hemA (DM78_3564).
3. (S)-4-Amino-5-oxopentanoate <=> 5-Aminolevulinate. 5-Aminolevulinate <=> (S)-4-Amino-5-oxopentanoate (R02272, EC 5.4.3.8). Catalysed by glutamate-1-semialdehyde 2,1-aminomutase: DM78_4746, hemL (DM78_932).
4. 5-Aminolevulinate <=> Porphobilinogen. 2 5-Aminolevulinate <=> Porphobilinogen + 2 H2O (R00036, EC 4.2.1.24). Catalysed by porphobilinogen synthase: DM78_3058.
5. Porphobilinogen <=> Hydroxymethylbilane. 4 Porphobilinogen + H2O <=> Hydroxymethylbilane + 4 Ammonia (R00084, EC 2.5.1.61). Catalysed by hydroxymethylbilane synthase: hemC (DM78_2082).
6. Hydroxymethylbilane <=> Uroporphyrinogen III. Hydroxymethylbilane <=> Uroporphyrinogen III + H2O (R03165, EC 4.2.1.75). Catalysed by uroporphyrinogen III methyltransferase / synthase: DM78_2081.
7. Uroporphyrinogen III <=> Coproporphyrinogen III. Uroporphyrinogen III <=> Coproporphyrinogen III + 4 CO2 (R03197, EC 4.1.1.37). Catalysed by uroporphyrinogen decarboxylase: hemE (DM78_91).
8. Coproporphyrinogen III <=> Protoporphyrinogen IX. Coproporphyrinogen III + Oxygen <=> Protoporphyrinogen IX + 2 CO2 + 2 H2O (R03220, EC 1.3.3.3). Catalysed by coproporphyrinogen III oxidase: DM78_2427. Alternatively: Coproporphyrinogen III + 2 S-Adenosyl-L-methionine <=> Protoporphyrinogen IX + 2 CO2 + 2 L-Methionine + 2 5'-Deoxyadenosine (R06895, EC 1.3.98.3). Catalysed by oxygen-independent coproporphyrinogen III oxidase: hemN (DM78_1208), hemN (DM78_908).
9. Protoporphyrinogen IX => Protoporphyrin. Protoporphyrinogen IX + 3 Oxygen <=> Protoporphyrin + 3 Hydrogen peroxide (R03222, EC 1.3.3.4). Catalysed by protoporphyrinogen/coproporphyrinogen III oxidase: DM78_3724. Alternatively: Protoporphyrinogen IX + 3 Acceptor <=> Protoporphyrin + 3 Reduced acceptor (R12605, EC 1.3.99.-). Catalysed by protoporphyrinogen IX oxidase: DM78_623.
10. Protoporphyrin <=> Heme. Protoporphyrin + Fe2+ <=> Heme + 2 H+ (R00310, EC 4.98.1.1). Catalysed by protoporphyrin/coproporphyrin ferrochelatase: hemH (DM78_2701).

[Valine/isoleucine biosynthesis, pyruvate => valine / 2-oxobutanoate => isoleucine (module M00019, complete in this genome)]
1. Pyruvate <=> (S)-2-Acetolactate. (S)-2-Acetolactate + CO2 <=> 2 Pyruvate (R00226, EC 2.2.1.6). Catalysed by acetolactate synthase I/II/III large subunit: ilvB (DM78_2390), DM78_3323, DM78_36, DM78_4652; acetolactate synthase I/III small subunit: ilvN (DM78_2389).
2. (S)-2-Acetolactate <=> 3-Hydroxy-3-methyl-2-oxobutanoic acid (R05071, EC 1.1.1.86). Catalysed by ketol-acid reductoisomerase: ilvC (DM78_2388).
3. 3-Hydroxy-3-methyl-2-oxobutanoic acid <=> (R)-2,3-Dihydroxy-3-methylbutanoate. (R)-2,3-Dihydroxy-3-methylbutanoate + NADP+ <=> 3-Hydroxy-3-methyl-2-oxobutanoic acid + NADPH + H+ (R04440, EC 1.1.1.86). Catalysed by ketol-acid reductoisomerase: ilvC.
Alternative to steps 2-3: (S)-2-Acetolactate => (R)-2,3-Dihydroxy-3-methylbutanoate. (R)-2,3-Dihydroxy-3-methylbutanoate + NADP+ <=> (S)-2-Acetolactate + NADPH + H+ (R04439, EC 1.1.1.86). Catalysed by ketol-acid reductoisomerase: ilvC.
4. (R)-2,3-Dihydroxy-3-methylbutanoate <=> 3-Methyl-2-oxobutanoic acid. (R)-2,3-Dihydroxy-3-methylbutanoate <=> 3-Methyl-2-oxobutanoic acid + H2O (R04441, EC 4.2.1.9). Catalysed by dihydroxy-acid dehydratase: ilvD (DM78_1258).
5. 3-Methyl-2-oxobutanoic acid <=> L-Valine. L-Valine + 2-Oxoglutarate <=> 3-Methyl-2-oxobutanoic acid + L-Glutamate (R01214, EC 2.6.1.42). Catalysed by branched-chain amino acid aminotransferase: ilvE (DM78_305).
6. New starting compound: 2-Oxobutanoate <=> (S)-2-Aceto-2-hydroxybutanoate. Pyruvate + 2-Oxobutanoate <=> (S)-2-Aceto-2-hydroxybutanoate + CO2 (R08648, EC 2.2.1.6). Catalysed by acetolactate synthase I/II/III large subunit: ilvB, DM78_3323, DM78_36, DM78_4652; acetolactate synthase I/III small subunit: ilvN.
7. (S)-2-Aceto-2-hydroxybutanoate <=> (R)-3-Hydroxy-3-methyl-2-oxopentanoate (R05069, EC 1.1.1.86). Catalysed by ketol-acid reductoisomerase: ilvC.
8. (R)-3-Hydroxy-3-methyl-2-oxopentanoate <=> (R)-2,3-Dihydroxy-3-methylpentanoate. (R)-2,3-Dihydroxy-3-methylpentanoate + NADP+ <=> (R)-3-Hydroxy-3-methyl-2-oxopentanoate + NADPH + H+ (R05068, EC 1.1.1.86). Catalysed by ketol-acid reductoisomerase: ilvC.
9. (R)-2,3-Dihydroxy-3-methylpentanoate <=> (S)-3-Methyl-2-oxopentanoic acid. (R)-2,3-Dihydroxy-3-methylpentanoate <=> (S)-3-Methyl-2-oxopentanoic acid + H2O (R05070, EC 4.2.1.9). Catalysed by dihydroxy-acid dehydratase: ilvD.
10. (S)-3-Methyl-2-oxopentanoic acid <=> L-Isoleucine. L-Isoleucine + 2-Oxoglutarate <=> (S)-3-Methyl-2-oxopentanoic acid + L-Glutamate (R02199, EC 2.6.1.42). Catalysed by branched-chain amino acid aminotransferase: ilvE.

[Histidine biosynthesis, PRPP => histidine (module M00026, complete in this genome)]
1. 5-Phospho-alpha-D-ribose 1-diphosphate <=> 1-(5-Phospho-D-ribosyl)-ATP. 1-(5-Phospho-D-ribosyl)-ATP + Diphosphate <=> ATP + 5-Phospho-alpha-D-ribose 1-diphosphate (R01071, EC 2.4.2.17). Catalysed by ATP phosphoribosyltransferase: hisG (DM78_148); ATP phosphoribosyltransferase regulatory subunit: hisZ (DM78_1665).
2. 1-(5-Phospho-D-ribosyl)-ATP <=> Phosphoribosyl-AMP. 1-(5-Phospho-D-ribosyl)-ATP + H2O <=> Phosphoribosyl-AMP + Diphosphate (R04035, EC 3.6.1.31). Catalysed by phosphoribosyl-ATP pyrophosphohydrolase: hisE (DM78_157).
3. Phosphoribosyl-AMP <=> 5-(5-Phospho-D-ribosylaminoformimino)-1-(5-phosphoribosyl)-imidazole-4-carboxamide. Phosphoribosyl-AMP + H2O <=> 5-(5-Phospho-D-ribosylaminoformimino)-1-(5-phosphoribosyl)-imidazole-4-carboxamide (R04037, EC 3.5.4.19). Catalysed by phosphoribosyl-AMP cyclohydrolase: DM78_156.
4. 5-(5-Phospho-D-ribosylaminoformimino)-1-(5-phosphoribosyl)-imidazole-4-carboxamide <=> N-(5'-Phospho-D-1'-ribulosylformimino)-5-amino-1-(5''-phospho-D-ribosyl)-4-imidazolecarboxamide (R04640, EC 5.3.1.16). Catalysed by phosphoribosylformimino-5-aminoimidazole carboxamide ribotide isomerase: hisA (DM78_154).
5. N-(5'-Phospho-D-1'-ribulosylformimino)-5-amino-1-(5''-phospho-D-ribosyl)-4-imidazolecarboxamide <=> D-erythro-1-(Imidazol-4-yl)glycerol 3-phosphate. N-(5'-Phospho-D-1'-ribulosylformimino)-5-amino-1-(5''-phospho-D-ribosyl)-4-imidazolecarboxamide + L-Glutamine <=> D-erythro-1-(Imidazol-4-yl)glycerol 3-phosphate + 1-(5'-Phosphoribosyl)-5-amino-4-imidazolecarboxamide + L-Glutamate (R04558, EC 4.3.2.10). Catalysed by imidazole glycerol-phosphate synthase subunit HisF: hisF (DM78_155); imidazole glycerol-phosphate synthase subunit HisH: hisH (DM78_153).
6. D-erythro-1-(Imidazol-4-yl)glycerol 3-phosphate <=> 3-(Imidazol-4-yl)-2-oxopropyl phosphate. D-erythro-1-(Imidazol-4-yl)glycerol 3-phosphate <=> 3-(Imidazol-4-yl)-2-oxopropyl phosphate + H2O (R03457, EC 4.2.1.19). Catalysed by imidazoleglycerol-phosphate dehydratase: DM78_151.
7. 3-(Imidazol-4-yl)-2-oxopropyl phosphate <=> L-Histidinol phosphate. L-Histidinol phosphate + 2-Oxoglutarate <=> 3-(Imidazol-4-yl)-2-oxopropyl phosphate + L-Glutamate (R03243, EC 2.6.1.9). Catalysed by histidinol-phosphate aminotransferase: hisC (DM78_150), DM78_1500, hisC (DM78_752).
8. L-Histidinol phosphate <=> L-Histidinol. L-Histidinol phosphate + H2O <=> L-Histidinol + Orthophosphate (R03013, EC 3.1.3.15). Catalysed by histidinol-phosphatase: DM78_2690.
9. L-Histidinol <=> L-Histidinal. L-Histidinol + NAD+ <=> L-Histidinal + NADH + H+ (R03012, EC 1.1.1.23). Catalysed by histidinol dehydrogenase: hisD (DM78_149).
10. L-Histidinal <=> L-Histidine. L-Histidinal + H2O + NAD+ <=> L-Histidine + NADH + H+ (R01163, EC 1.1.1.23). Catalysed by histidinol dehydrogenase: hisD.

[Ubiquinone biosynthesis, prokaryotes, chorismate (+ polyprenyl-PP) => ubiquinol (module M00117, complete in this genome)]
1. Chorismate <=> 4-Hydroxybenzoate. 4-Hydroxybenzoate + Pyruvate <=> Chorismate (R01302, EC 4.1.3.40). Catalysed by chorismate lyase: DM78_2483, DM78_4292.
2. 4-Hydroxybenzoate + all-trans-Polyprenyl diphosphate <=> 4-Hydroxy-3-polyprenylbenzoate. all-trans-Polyprenyl diphosphate + 4-Hydroxybenzoate <=> 4-Hydroxy-3-polyprenylbenzoate + Diphosphate (R05000, EC 2.5.1.39). Catalysed by 4-hydroxybenzoate polyprenyltransferase: ubiA (DM78_575).
3. 4-Hydroxy-3-polyprenylbenzoate <=> 2-Polyprenylphenol. 2-Polyprenylphenol + CO2 <=> 4-Hydroxy-3-polyprenylbenzoate (R04985, EC 4.1.1.98). Catalysed by 4-hydroxy-3-polyprenylbenzoate decarboxylase: ubiD (DM78_924); flavin prenyltransferase: DM78_3560.
4. 2-Polyprenylphenol <=> 2-Polyprenyl-6-hydroxyphenol. 2-Polyprenylphenol + NADPH + H+ + Oxygen <=> 2-Polyprenyl-6-hydroxyphenol + NADP+ + H2O (R08768, EC 1.14.13.240). Catalysed by 2-polyprenylphenol 6-hydroxylase: DM78_3581.
5. 2-Polyprenyl-6-hydroxyphenol <=> 2-Polyprenyl-6-methoxyphenol. 2-Polyprenyl-6-hydroxyphenol + S-Adenosyl-L-methionine <=> 2-Polyprenyl-6-methoxyphenol + S-Adenosyl-L-homocysteine (R08769, EC 2.1.1.222). Catalysed by 2-polyprenyl-6-hydroxyphenyl methylase / 3-demethylubiquinone-9 3-methyltransferase: ubiG (DM78_1033).
6. 2-Polyprenyl-6-methoxyphenol <=> 2-Methoxy-6-all-trans-polyprenyl-1,4-benzoquinol. 2-Polyprenyl-6-methoxyphenol + Oxygen <=> 2-Methoxy-6-all-trans-polyprenyl-1,4-benzoquinol + H2O (R12658, EC 1.14.13.-). Catalysed by 2-octaprenyl-6-methoxyphenol hydroxylase: DM78_541.
7. 2-Methoxy-6-all-trans-polyprenyl-1,4-benzoquinol <=> 5-Methoxy-2-methyl-3-(all-trans-polyprenyl)benzene-1,4-diol. S-Adenosyl-L-methionine + 2-Methoxy-6-all-trans-polyprenyl-1,4-benzoquinol <=> S-Adenosyl-L-homocysteine + 5-Methoxy-2-methyl-3-(all-trans-polyprenyl)benzene-1,4-diol (R09737, EC 2.1.1.201). Catalysed by demethylmenaquinone methyltransferase / 2-methoxy-6-polyprenyl-1,4-benzoquinol methylase: DM78_404.
8. 5-Methoxy-2-methyl-3-(all-trans-polyprenyl)benzene-1,4-diol <=> 3-Demethylubiquinol. 5-Methoxy-2-methyl-3-(all-trans-polyprenyl)benzene-1,4-diol + Reduced acceptor + Oxygen <=> 3-Demethylubiquinol + Acceptor + H2O (R12067, EC 1.14.99.60). Catalysed by 3-demethoxyubiquinol 3-hydroxylase: DM78_734.
9. 3-Demethylubiquinol <=> Ubiquinol. S-Adenosyl-L-methionine + 3-Demethylubiquinol <=> S-Adenosyl-L-homocysteine + Ubiquinol (R12657, EC 2.1.1.64). Catalysed by 2-polyprenyl-6-hydroxyphenyl methylase / 3-demethylubiquinone-9 3-methyltransferase: ubiG.

[Ubiquinone biosynthesis, O2-independent, prokaryotes, chorismate (+ polyprenyl-PP) => ubiquinol (module M00989, complete in this genome)]
1. Chorismate <=> 4-Hydroxybenzoate. Reaction R01302 (DM78_2483, DM78_4292), as in step 1 of module M00117.
2. 4-Hydroxybenzoate + all-trans-Polyprenyl diphosphate <=> 4-Hydroxy-3-polyprenylbenzoate. Reaction R05000 (ubiA), as in step 2 of module M00117.
3. 4-Hydroxy-3-polyprenylbenzoate <=> 2-Polyprenylphenol. Reaction R04985 (ubiD, DM78_3560), as in step 3 of module M00117.
4. 2-Polyprenylphenol <=> 2-Polyprenyl-6-hydroxyphenol. 2-Polyprenylphenol + Prephenate + Acceptor <=> 2-Polyprenyl-6-hydroxyphenol + Phenylpyruvate + CO2 + Reduced acceptor (R13439, EC 1.97.1.15). Catalysed by 2-(all-trans-polyprenyl)phenol 6-hydroxylase (prephenate) UbiU: DM78_1212; 2-(all-trans-polyprenyl)phenol 6-hydroxylase (prephenate) UbiV: DM78_1213.
5. 2-Polyprenyl-6-hydroxyphenol <=> 2-Polyprenyl-6-methoxyphenol. Reaction R08769 (ubiG), as in step 5 of module M00117.
6. 2-Polyprenyl-6-methoxyphenol <=> 2-Methoxy-6-all-trans-polyprenyl-1,4-benzoquinol. 2-Polyprenyl-6-methoxyphenol + Prephenate + Acceptor <=> 2-Methoxy-6-all-trans-polyprenyl-1,4-benzoquinol + Phenylpyruvate + CO2 + Reduced acceptor (R13440, EC 1.97.1.15). Catalysed by 2-(all-trans-polyprenyl)phenol 6-hydroxylase (prephenate) UbiU: DM78_1212; 2-(all-trans-polyprenyl)phenol 6-hydroxylase (prephenate) UbiV: DM78_1213.
7. 2-Methoxy-6-all-trans-polyprenyl-1,4-benzoquinol <=> 5-Methoxy-2-methyl-3-(all-trans-polyprenyl)benzene-1,4-diol. Reaction R09737 (DM78_404), as in step 7 of module M00117.
8. 5-Methoxy-2-methyl-3-(all-trans-polyprenyl)benzene-1,4-diol <=> 3-Demethylubiquinol. 5-Methoxy-2-methyl-3-(all-trans-polyprenyl)benzene-1,4-diol + Prephenate + Acceptor <=> 3-Demethylubiquinol + Phenylpyruvate + CO2 + Reduced acceptor (R13441, EC 1.97.1.15). Catalysed by 2-(all-trans-polyprenyl)phenol 6-hydroxylase (prephenate) UbiU: DM78_1212; 2-(all-trans-polyprenyl)phenol 6-hydroxylase (prephenate) UbiV: DM78_1213.
9. 3-Demethylubiquinol <=> Ubiquinol. Reaction R12657 (ubiG), as in step 9 of module M00117.

[Shikimate pathway, phosphoenolpyruvate + erythrose-4P => chorismate (module M00022, complete in this genome)]
1. Phosphoenolpyruvate + D-Erythrose 4-phosphate <=> 2-Dehydro-3-deoxy-D-arabino-heptonate 7-phosphate. Phosphoenolpyruvate + D-Erythrose 4-phosphate + H2O <=> 2-Dehydro-3-deoxy-D-arabino-heptonate 7-phosphate + Orthophosphate (R01826, EC 2.5.1.54). Catalysed by 3-deoxy-7-phosphoheptulonate synthase: DM78_2709, DM78_3703.
2. 2-Dehydro-3-deoxy-D-arabino-heptonate 7-phosphate <=> 3-Dehydroquinate. 2-Dehydro-3-deoxy-D-arabino-heptonate 7-phosphate <=> 3-Dehydroquinate + Orthophosphate (R03083, EC 4.2.3.4). Catalysed by 3-dehydroquinate synthase: aroB (DM78_119).
3. 3-Dehydroquinate <=> 3-Dehydroshikimate. 3-Dehydroquinate <=> 3-Dehydroshikimate + H2O (R03084, EC 4.2.1.10). Catalysed by 3-dehydroquinate dehydratase II: aroQ (DM78_4001), aroQ (DM78_672).
4. 3-Dehydroshikimate <=> Shikimate. Shikimate + NADP+ <=> 3-Dehydroshikimate + NADPH + H+ (R02413, EC 1.1.1.25). Catalysed by shikimate dehydrogenase: aroE (DM78_666).
5. Shikimate <=> Shikimate 3-phosphate. ATP + Shikimate <=> ADP + Shikimate 3-phosphate (R02412, EC 2.7.1.71). Catalysed by shikimate kinase: DM78_118.
6. Shikimate 3-phosphate <=> 5-O-(1-Carboxyvinyl)-3-phosphoshikimate. Phosphoenolpyruvate + Shikimate 3-phosphate <=> Orthophosphate + 5-O-(1-Carboxyvinyl)-3-phosphoshikimate (R03460, EC 2.5.1.19). Catalysed by 3-phosphoshikimate 1-carboxyvinyltransferase: aroA (DM78_1039), DM78_356, aroA (DM78_357).
7. 5-O-(1-Carboxyvinyl)-3-phosphoshikimate <=> Chorismate. 5-O-(1-Carboxyvinyl)-3-phosphoshikimate <=> Chorismate + Orthophosphate (R01714, EC 4.2.3.5). Catalysed by chorismate synthase: aroC (DM78_2118).

[Tryptophan biosynthesis, chorismate => tryptophan (module M00023, complete in this genome)]
1. Chorismate <=> Anthranilate. Chorismate + Ammonia <=> Anthranilate + Pyruvate + H2O (R00985, EC 4.1.3.27). Catalysed by anthranilate synthase component I: trpE (DM78_3590); anthranilate synthase component II: DM78_3589. Alternatively: Chorismate + L-Glutamine <=> Anthranilate + Pyruvate + L-Glutamate (R00986, EC 4.1.3.27). Catalysed by anthranilate synthase component I: trpE; anthranilate synthase component II: DM78_3589.
2. Anthranilate <=> N-(5-Phospho-D-ribosyl)anthranilate. N-(5-Phospho-D-ribosyl)anthranilate + Diphosphate <=> Anthranilate + 5-Phospho-alpha-D-ribose 1-diphosphate (R01073, EC 2.4.2.18). Catalysed by anthranilate phosphoribosyltransferase: trpD (DM78_3588).
3. N-(5-Phospho-D-ribosyl)anthranilate <=> 1-(2-Carboxyphenylamino)-1-deoxy-D-ribulose 5-phosphate (R03509, EC 5.3.1.24). Catalysed by phosphoribosylanthranilate isomerase: DM78_4229.
4. 1-(2-Carboxyphenylamino)-1-deoxy-D-ribulose 5-phosphate <=> Indoleglycerol phosphate. 1-(2-Carboxyphenylamino)-1-deoxy-D-ribulose 5-phosphate <=> Indoleglycerol phosphate + CO2 + H2O (R03508, EC 4.1.1.48). Catalysed by indole-3-glycerol phosphate synthase: DM78_3587.
5. Indoleglycerol phosphate <=> L-Tryptophan. L-Serine + Indoleglycerol phosphate <=> L-Tryptophan + D-Glyceraldehyde 3-phosphate + H2O (R02722, EC 4.2.1.20). Catalysed by tryptophan synthase alpha chain: trpA (DM78_4226); tryptophan synthase beta chain: trpB (DM78_4228).

[Glyoxylate cycle (module M00012, complete in this genome)]
1. Acetyl-CoA + Oxaloacetate <=> Citrate. Citrate + CoA <=> Acetyl-CoA + H2O + Oxaloacetate (R00351, EC 2.3.3.1, 2.3.3.5). Catalysed by citrate synthase: gltA (DM78_4925); 2-methylcitrate synthase: DM78_4833.
2. Citrate <=> cis-Aconitate. Citrate <=> cis-Aconitate + H2O (R01325, EC 4.2.1.3). Catalysed by aconitate hydratase A / 2-methylisocitrate dehydratase: acnA (DM78_4914).
3. cis-Aconitate <=> Isocitrate. Isocitrate <=> cis-Aconitate + H2O (R01900, EC 4.2.1.3). Catalysed by aconitate hydratase A / 2-methylisocitrate dehydratase: acnA.
4. Isocitrate <=> Glyoxylate. Isocitrate <=> Succinate + Glyoxylate (R00479, EC 4.1.3.1). Catalysed by isocitrate/methylisocitrate lyase: aceA (DM78_1899).
5. Acetyl-CoA + Glyoxylate <=> (S)-Malate. (S)-Malate + CoA <=> Acetyl-CoA + H2O + Glyoxylate (R00472, EC 2.3.3.9). Catalysed by malate synthase: aceB (DM78_1903).
6. (S)-Malate <=> Oxaloacetate. (S)-Malate + NAD+ <=> Oxaloacetate + NADH + H+ (R00342, EC 1.1.1.37). Catalysed by malate dehydrogenase: mdh (DM78_4918).

[Threonine biosynthesis, aspartate => homoserine => threonine (module M00018, complete in this genome)]
1. L-Aspartate <=> 4-Phospho-L-aspartate. ATP + L-Aspartate <=> ADP + 4-Phospho-L-aspartate (R00480, EC 2.7.2.4). Catalysed by aspartate kinase: DM78_1955.
2. 4-Phospho-L-aspartate <=> L-Aspartate 4-semialdehyde. L-Aspartate 4-semialdehyde + Orthophosphate + NADP+ <=> 4-Phospho-L-aspartate + NADPH + H+ (R02291, EC 1.2.1.11). Catalysed by aspartate-semialdehyde dehydrogenase: asd (DM78_4232).
3. L-Aspartate 4-semialdehyde <=> L-Homoserine. L-Homoserine + NAD+ <=> L-Aspartate 4-semialdehyde + NADH + H+ (R01773, EC 1.1.1.3). Catalysed by homoserine dehydrogenase: DM78_1713. Alternatively: L-Homoserine + NADP+ <=> L-Aspartate 4-semialdehyde + NADPH + H+ (R01775, EC 1.1.1.3). Catalysed by homoserine dehydrogenase: DM78_1713.
4. L-Homoserine <=> O-Phospho-L-homoserine. ATP + L-Homoserine <=> ADP + O-Phospho-L-homoserine (R01771, EC 2.7.1.39). Catalysed by homoserine kinase type II: thrB (DM78_4730).
5. O-Phospho-L-homoserine <=> L-Threonine. O-Phospho-L-homoserine + H2O <=> L-Threonine + Orthophosphate (R01466, EC 4.2.3.1). Catalysed by threonine synthase: thrC (DM78_1712).

[Pantothenate biosynthesis, valine/L-aspartate => pantothenate (module M00119, complete in this genome)]
1. L-Valine <=> 3-Methyl-2-oxobutanoic acid. Reaction R01214 (ilvE), as in step 5 of module M00019.
2. 3-Methyl-2-oxobutanoic acid <=> 2-Dehydropantoate. 5,10-Methylenetetrahydrofolate + 3-Methyl-2-oxobutanoic acid + H2O <=> Tetrahydrofolate + 2-Dehydropantoate (R01226, EC 2.1.2.11). Catalysed by 3-methyl-2-oxobutanoate hydroxymethyltransferase: panB (DM78_2694).
3. 2-Dehydropantoate <=> (R)-Pantoate. (R)-Pantoate + NADP+ <=> 2-Dehydropantoate + NADPH + H+ (R02472, EC 1.1.1.169). Catalysed by 2-dehydropantoate 2-reductase: DM78_1790, DM78_250.
4. New starting compound: L-Aspartate <=> beta-Alanine. L-Aspartate <=> beta-Alanine + CO2 (R00489, EC 4.1.1.11). Catalysed by aspartate 1-decarboxylase: panD (DM78_1279).
5. (R)-Pantoate + beta-Alanine <=> Pantothenate. ATP + (R)-Pantoate + beta-Alanine <=> AMP + Diphosphate + Pantothenate (R02473, EC 6.3.2.1). Catalysed by pantoate--beta-alanine ligase: panC (DM78_1280).

[Leucine biosynthesis, 2-oxoisovalerate => 2-oxoisocaproate (module M00432, complete in this genome)]
1. 3-Methyl-2-oxobutanoic acid + Acetyl-CoA <=> alpha-Isopropylmalate. alpha-Isopropylmalate + CoA <=> Acetyl-CoA + 3-Methyl-2-oxobutanoic acid + H2O (R01213, EC 2.3.3.13). Catalysed by 2-isopropylmalate synthase: DM78_2385, leuA (DM78_741).
2. alpha-Isopropylmalate <=> (2R,3S)-3-Isopropylmalate. alpha-Isopropylmalate <=> 2-Isopropylmaleate + H2O (R03968, EC 4.2.1.33). Catalysed by 3-isopropylmalate/(R)-2-methylmalate dehydratase large subunit: leuC (DM78_4237); 3-isopropylmalate/(R)-2-methylmalate dehydratase small subunit: leuD (DM78_4235). Then: (2R,3S)-3-Isopropylmalate <=> 2-Isopropylmaleate + H2O (R04001, EC 4.2.1.33). Catalysed by 3-isopropylmalate/(R)-2-methylmalate dehydratase large subunit: leuC; 3-isopropylmalate/(R)-2-methylmalate dehydratase small subunit: leuD.
3. (2R,3S)-3-Isopropylmalate => 4-Methyl-2-oxopentanoate. (2R,3S)-3-Isopropylmalate + NAD+ <=> (2S)-2-Isopropyl-3-oxosuccinate + NADH + H+ (R04426, EC 1.1.1.85). Catalysed by 3-isopropylmalate dehydrogenase: leuB (DM78_4234). Then: 4-Methyl-2-oxopentanoate + CO2 <=> (2S)-2-Isopropyl-3-oxosuccinate (R01652). Non-enzymatic.

[dTDP-L-Rha biosynthesis, Glc-1P => dTDP-L-Rha (module M00793, complete in this genome)]
1. D-Glucose 1-phosphate <=> dTDP-glucose. dTTP + D-Glucose 1-phosphate <=> Diphosphate + dTDP-glucose (R02328, EC 2.7.7.24). Catalysed by glucose-1-phosphate thymidylyltransferase: rfbA (DM78_2568).
2. dTDP-glucose <=> dTDP-4-oxo-6-deoxy-D-glucose. dTDP-glucose <=> dTDP-4-oxo-6-deoxy-D-glucose + H2O (R06513, EC 4.2.1.46). Catalysed by dTDP-glucose 4,6-dehydratase: rfbB (DM78_2569).
3. dTDP-4-oxo-6-deoxy-D-glucose <=> dTDP-4-dehydro-beta-L-rhamnose (R06514, EC 5.1.3.13). Catalysed by dTDP-4-dehydrorhamnose 3,5-epimerase: rfbC (DM78_2567).
4. dTDP-4-dehydro-beta-L-rhamnose <=> dTDP-L-rhamnose. dTDP-L-rhamnose + NADP+ <=> dTDP-4-dehydro-beta-L-rhamnose + NADPH + H+ (R02777, EC 1.1.1.133). Catalysed by dTDP-4-dehydrorhamnose reductase: rfbD (DM78_2566).

[Phenylalanine biosynthesis, chorismate => phenylpyruvate => phenylalanine (module M00024, complete in this genome)]
1. Chorismate <=> Prephenate (R01715, EC 5.4.99.5). Catalysed by chorismate mutase: DM78_992; chorismate mutase / prephenate dehydratase: pheA (DM78_1038).
2. Prephenate <=> Phenylpyruvate. Prephenate <=> Phenylpyruvate + H2O + CO2 (R01373, EC 4.2.1.51, 4.2.1.91). Catalysed by cyclohexadienyl dehydratase: pheC (DM78_90); chorismate mutase / prephenate dehydratase: pheA.
3. Phenylpyruvate <=> L-Phenylalanine. L-Phenylalanine + 2-Oxoglutarate <=> Phenylpyruvate + L-Glutamate (R00694, EC 2.6.1.57, 2.6.1.9). Catalysed by histidinol-phosphate aminotransferase: hisC, DM78_1500; aromatic-amino-acid transaminase: tyrB (DM78_3224), DM78_3971.

[Riboflavin biosynthesis, plants and bacteria, GTP => riboflavin/FMN/FAD (module M00125, partly present)]
1. GTP <=> 2,5-Diamino-6-(5-phospho-D-ribosylamino)pyrimidin-4(3H)-one. GTP + 4 H2O <=> Formate + 2,5-Diamino-6-(5-phospho-D-ribosylamino)pyrimidin-4(3H)-one + 2 Orthophosphate (R00425, EC 3.5.4.25). Catalysed by GTP cyclohydrolase II: ribA (DM78_3305), DM78_3759; 3,4-dihydroxy 2-butanone 4-phosphate synthase / GTP cyclohydrolase II: ribB (DM78_929).
2. 2,5-Diamino-6-(5-phospho-D-ribosylamino)pyrimidin-4(3H)-one <=> 5-Amino-6-(5'-phosphoribosylamino)uracil. 2,5-Diamino-6-(5-phospho-D-ribosylamino)pyrimidin-4(3H)-one + H2O <=> 5-Amino-6-(5'-phosphoribosylamino)uracil + Ammonia (R03459, EC 3.5.4.26). Catalysed by diaminohydroxyphosphoribosylaminopyrimidine deaminase / 5-amino-6-(5-phosphoribosylamino)uracil reductase: ribD (DM78_931).
3. 5-Amino-6-(5'-phosphoribosylamino)uracil <=> 5-Amino-6-(5'-phospho-D-ribitylamino)uracil. 5-Amino-6-(5'-phospho-D-ribitylamino)uracil + NADP+ <=> 5-Amino-6-(5'-phosphoribosylamino)uracil + NADPH + H+ (R03458, EC 1.1.1.193). Catalysed by diaminohydroxyphosphoribosylaminopyrimidine deaminase / 5-amino-6-(5-phosphoribosylamino)uracil reductase: ribD.
4. 5-Amino-6-(5'-phospho-D-ribitylamino)uracil <=> 5-Amino-6-(1-D-ribitylamino)uracil. Reaction R07280. No gene is listed for this step.
5. New starting compound: D-Ribulose 5-phosphate <=> L-3,4-Dihydroxybutan-2-one 4-phosphate. D-Ribulose 5-phosphate <=> L-3,4-Dihydroxybutan-2-one 4-phosphate + Formate (R07281, EC 4.1.99.12). Catalysed by 3,4-dihydroxy 2-butanone 4-phosphate synthase: ribB (DM78_362); 3,4-dihydroxy 2-butanone 4-phosphate synthase / GTP cyclohydrolase II: ribB.
6. 5-Amino-6-(1-D-ribitylamino)uracil + L-3,4-Dihydroxybutan-2-one 4-phosphate <=> 6,7-Dimethyl-8-(D-ribityl)lumazine. 5-Amino-6-(1-D-ribitylamino)uracil + L-3,4-Dihydroxybutan-2-one 4-phosphate <=> 6,7-Dimethyl-8-(D-ribityl)lumazine + 2 H2O + Orthophosphate (R04457, EC 2.5.1.78). Catalysed by 6,7-dimethyl-8-ribityllumazine synthase: ribH (DM78_928).
7. 6,7-Dimethyl-8-(D-ribityl)lumazine <=> Riboflavin. 2 6,7-Dimethyl-8-(D-ribityl)lumazine <=> Riboflavin + 5-Amino-6-(1-D-ribitylamino)uracil (R00066, EC 2.5.1.9). Catalysed by riboflavin synthase: ribE (DM78_930).
8. Riboflavin <=> FMN. ATP + Riboflavin <=> ADP + FMN (R00549, EC 2.7.1.26). Catalysed by riboflavin kinase / FMN adenylyltransferase: ribF (DM78_2546).
9. FMN <=> FAD. ATP + FMN <=> Diphosphate + FAD (R00161, EC 2.7.7.2). Catalysed by riboflavin kinase / FMN adenylyltransferase: ribF.

[C5 isoprenoid biosynthesis, non-mevalonate pathway (module M00096, partly present)]
1. D-Glyceraldehyde 3-phosphate + Pyruvate <=> 1-Deoxy-D-xylulose 5-phosphate. Pyruvate + D-Glyceraldehyde 3-phosphate <=> 1-Deoxy-D-xylulose 5-phosphate + CO2 (R05636, EC 2.2.1.7). Catalysed by 1-deoxy-D-xylulose-5-phosphate synthase: dxs (DM78_4346).
2. 1-Deoxy-D-xylulose 5-phosphate <=> 2-C-Methyl-D-erythritol 4-phosphate. 2-C-Methyl-D-erythritol 4-phosphate + NADP+ <=> 1-Deoxy-D-xylulose 5-phosphate + NADPH + H+ (R05688, EC 1.1.1.267). Catalysed by 1-deoxy-D-xylulose-5-phosphate reductoisomerase: dxr (DM78_1864).
3. 2-C-Methyl-D-erythritol 4-phosphate <=> 4-(Cytidine 5'-diphospho)-2-C-methyl-D-erythritol. 2-C-Methyl-D-erythritol 4-phosphate + CTP <=> 4-(Cytidine 5'-diphospho)-2-C-methyl-D-erythritol + Diphosphate (R05633, EC 2.7.7.60). Catalysed by 2-C-methyl-D-erythritol 4-phosphate cytidylyltransferase: ispD (DM78_1808).
4. 4-(Cytidine 5'-diphospho)-2-C-methyl-D-erythritol <=> 2-Phospho-4-(cytidine 5'-diphospho)-2-C-methyl-D-erythritol. 4-(Cytidine 5'-diphospho)-2-C-methyl-D-erythritol + ATP <=> 2-Phospho-4-(cytidine 5'-diphospho)-2-C-methyl-D-erythritol + ADP (R05634, EC 2.7.1.148). Catalysed by 4-diphosphocytidyl-2-C-methyl-D-erythritol kinase: ispE (DM78_757).
5. 2-Phospho-4-(cytidine 5'-diphospho)-2-C-methyl-D-erythritol <=> 2-C-Methyl-D-erythritol 2,4-cyclodiphosphate. 2-Phospho-4-(cytidine 5'-diphospho)-2-C-methyl-D-erythritol <=> 2-C-Methyl-D-erythritol 2,4-cyclodiphosphate + CMP (R05637, EC 4.6.1.12). Catalysed by 2-C-methyl-D-erythritol 2,4-cyclodiphosphate synthase: ispF (DM78_1807).
6. 2-C-Methyl-D-erythritol 2,4-cyclodiphosphate <=> 1-Hydroxy-2-methyl-2-butenyl 4-diphosphate. 2-C-Methyl-D-erythritol 2,4-cyclodiphosphate + 2 Reduced ferredoxin <=> 1-Hydroxy-2-methyl-2-butenyl 4-diphosphate + H2O + 2 Oxidized ferredoxin (R08689, EC 1.17.7.1). Catalysed by (E)-4-hydroxy-3-methylbut-2-enyl-diphosphate synthase: ispG (DM78_1675). Alternatively: 1-Hydroxy-2-methyl-2-butenyl 4-diphosphate + H2O + Oxidized flavodoxin <=> 2-C-Methyl-D-erythritol 2,4-cyclodiphosphate + Reduced flavodoxin (R10859, EC 1.17.7.3). Catalysed by (E)-4-hydroxy-3-methylbut-2-enyl-diphosphate synthase: ispG.
7. 1-Hydroxy-2-methyl-2-butenyl 4-diphosphate <=> Isopentenyl diphosphate. 1-Hydroxy-2-methyl-2-butenyl 4-diphosphate + 2 Reduced ferredoxin + 2 H+ <=> Isopentenyl diphosphate + 2 Oxidized ferredoxin + H2O (R05884, EC 1.17.7.4). Catalysed by 4-hydroxy-3-methylbut-2-en-1-yl diphosphate reductase: ispH (DM78_2534), ispH (DM78_4750).
8. Isopentenyl diphosphate <=> Dimethylallyl diphosphate. Reaction R01123. No gene is listed for this step.

[Lysine biosynthesis, DAP aminotransferase pathway, aspartate => lysine (module M00527, partly present)]
1. L-Aspartate <=> 4-Phospho-L-aspartate. Reaction R00480 (DM78_1955), as in step 1 of module M00018.
2. 4-Phospho-L-aspartate <=> L-Aspartate 4-semialdehyde. Reaction R02291 (asd), as in step 2 of module M00018.
